Glutamate metabolism in an organism or community that the file does not name
Subsystem of BC01_53 (blhansen/GEM_method_review), a genome-scale metabolic model of an organism or community that the file does not name. It holds 4 reactions and 6 genes.
The model file names no subsystems; reactions are grouped by the subsystem or pathway that their identifiers have in BiGG, VMH, KEGG or MetaCyc, so a group may be only a fragment of its pathway.

1. Glutamate Decarboxylase (GLUDC), EC 4.1.1.15
   L-glutamate(1-) + proton => gamma-aminobutyric acid + carbon dioxide  (cytoplasm)
   Genes: HGNC:4092 or HGNC:4093

2. 1-pyrroline-5-carboxylate dehydrogenase, mitochondrial (P5CDm), EC 1.2.1.88, 1.5.1.12
   1-pyrroline-5-carboxylate + 2 water + NAD(1-) => L-glutamate(1-) + proton + NADH(2-)  (mitochondrion)
   Genes: HGNC:406

3. glutamate dehydrogenase (NADP), mitochondrial (GLUDym), EC 1.4.1.13, 1.4.1.3, 1.4.1.4
   L-glutamate(1-) + water + NADP(3-) <=> 2-oxoglutarate(2-) + proton + NADPH(4-) + ammonium  (mitochondrion)
   Genes: HGNC:4335 or HGNC:4336

4. glutathione oxidoreductase (GTHOm), EC 1.8.1.7
   glutathione disulfide(2-) + proton + NADPH(4-) => 2 glutathionate(1-) + NADP(3-)  (mitochondrion)
   Genes: HGNC:4623